Organism: Mus musculus
Category: Metabolic
Propagated by homology from PW018567

Reactions among these elements
1. Dihydroxyacetone phosphate + NADH => Glycerol 3-phosphate + NAD; catalysed by Glycerol-3-phosphate dehydrogenase [NAD(+)], cytoplasmic (Gpd1)
2. LysoPA(16:0/0:0) + Eicosanoyl-CoA => Coenzyme A + PA(16:0/20:0); catalysed by 1-Acyl-sn-glycerol-3-phosphate acyltransferase (Agpat2)
3. PA(16:0/20:0) + Water => DG(16:0/20:0/0:0) + Phosphate; catalysed by Phosphatidate phosphatase (Lpin1)

Proteins
Glycerol-3-phosphate dehydrogenase [NAD(+)], cytoplasmic (Gpd1, P13707)

Metabolites
Coenzyme A; DG(16:0/20:0/0:0); Dihydroxyacetone phosphate; Eicosanoyl-CoA; Glycerol 3-phosphate; Hydrogen Ion; LysoPA(16:0/0:0); NAD; NADH; PA(16:0/20:0); Phosphate; TG(16:0/20:0/16:0); Water

Summary
A triglyceride (TG, triacylglycerol, TAG, or triacylglyceride) is an ester derived from glycerol and three fatty acids. Triglycerides are the main constituents of body fat in humans and other animals, as well as vegetable fat. They are also present in the blood to enable the bidirectional transference of adipose fat and blood glucose from the liver, and are a major component of human skin oils. (Wikipedia) De novo biosynthesis of triglycerides is also known as the phosphatidic acid pathway, and it is mainly associated with the liver and adipose tissue. All membrane-localized enzymes are coloured dark green in the image. First, dihydroxyacetone phosphate (or glycerone phosphate) from glycolysis is used by the cytosolic enzyme glycerol-3-phosphate dehydrogenase [NAD(+)] to synthesize sn-glycerol 3-phosphate. Second, the mitochondrial outer membrane enzyme glycerol-3-phosphate acyltransferase esterifies an acyl-group to the sn-1 position of sn-glycerol 3-phosphate to form 1-acyl-sn-glycerol 3-phosphate (lysophosphatidic acid or LPA). The next three steps are localized to the endoplasmic reticulum membrane. The enzyme 1-acyl-sn-glycerol-3-phosphate acyltransferase converts LPA into phosphatidic acid (1,2-diacyl-sn-glycerol 3-phosphate) by esterifying an acyl-group to the sn-2 position of the glycerol backbone. Next, magnesium-dependent phosphatidate phosphatase catalyzes the conversion of phosphatidic acid into diacylglycerol. Last, the enzyme diacylglycerol O-acyltransferase synthesizes triacylglycerol from diacylglycerol and a fatty acyl-CoA.

Pathway: De Novo Triacylglycerol Biosynthesis TG(16:0/20:0/16:0) (PW134339)